2702.185 (emmamglass/bacterialvaginosis_interactions): Porphyrin and chlorophyll metabolism
Organism: Gardnerella vaginalis
8 reactions and 9 genes.
The model file names no subsystems; reactions are grouped by the subsystem or pathway that their identifiers have in BiGG, VMH, KEGG or MetaCyc, so a group may be only a fragment of its pathway.
Identifiers like dfo:Dform_00671 are KEGG genes, often of other species, which seem to stand in for this genome's matching genes.

- 2 S-Adenosyl-L-methionine + CoproporphyrinogenIII ⇌ 2 CO2 + 2 L-Methionine + ProtoporphyrinogenIX + 2 5'-Deoxyadenosine in the cytosol. Coproporphyrinogen-Iii:S-Adenosyl-L-Methionine Oxidoreductase(Decarboxylating) (EC 1.3.98.3, 1.3.99.22), encoded by dfo:Dform_00671.
- 3 O2 + ProtoporphyrinogenIX ⇌ 3 H2O2 + Protoporphyrin in the cytosol. Protoporphyrinogen Oxidase (EC 1.3.3.4), no gene assigned.
- Mg + Protoporphyrin + H2O + ATP ⇌ Mg-protoporphyrin IX + ADP + Phosphate + 3 H+ in the cytosol. Magnesium-protoporphyrin IX chelatase (EC 6.6.1.1), encoded by ssan:NX02_18490 or mka:MK0192.
- Cobalt-precorrin 5B + S-Adenosyl-L-methionine ⇌ Cobalt-precorrin 6 + S-Adenosyl-homocysteine + H+ in the cytosol. S-Adenosyl-L-Methionine:Cobalt-Precorrin-5B (C1)-Methyltransferase (EC 2.1.1.195), encoded by pth:PTH_0951 or fpra:CG447_11805.
- Dimethylbenzimidazole + Nicotinate ribonucleotide ⇌ Niacin + alpha-Ribazole 5'-phosphate + H+ in the cytosol. CobT (EC 2.4.2.21), encoded by bpsa:BBU_1201.
- H2O + alpha-Ribazole 5'-phosphate → alpha-Ribazole + Phosphate in the cytosol. alpha-ribazole 5-phosphate phosphatase (EC 3.1.3.73), encoded by cjk:jk0669.
- Co2+ + Sirohydrochlorin ⇌ Cobalt-precorrin 2 + 2 H+ in the cytosol. Anaerobic Cobalt Chelatase (EC 4.99.1.3), encoded by kal:KALB_1452.
- L-Glutamate1-semialdehyde ⇌ 5-Aminolevulinate in the cytosol. (S)-4-Amino-5-oxopentanoate 4,5-aminomutase (EC 5.4.3.8), encoded by ckp:ckrop_1905.

Genes: dfo:Dform_00671, ssan:NX02_18490, mka:MK0192, pth:PTH_0951, fpra:CG447_11805, bpsa:BBU_1201, kal:KALB_1452, ckp:ckrop_1905, cjk:jk0669